Path2Models BMID000000142734: Fatty acid degradation
Organism: alpha proteobacterium HIMB5
11 reactions and 4 genes.
The model assigns no subsystems; reactions are grouped by the KEGG pathway of their KEGG reaction, so a group may be only a fragment of its pathway. Arrows are two-way because the pipeline did not curate directions.

1. (S)-3-Hydroxybutanoyl-CoA:NAD+ oxidoreductase (MNXR2899_i), EC 1.1.1.157, 1.1.1.211, 1.1.1.35
   H(+) + NADH(2-) + acetoacetyl-CoA(4-) <-> (S)-3-hydroxybutanoyl-CoA(4-) + NAD(+)  (intracellular)
   Genes: HIMB5_00009720

2. (S)-hydroxyhexanoyl-CoA:NAD+ oxidoreductase (MNXR2901_i), EC 1.1.1.211, 1.1.1.35
   H(+) + NADH(2-) + 3-oxohexanoyl-CoA <-> (S)-3-hydroxyhexanoyl-CoA + NAD(+)  (intracellular)
   Genes: HIMB5_00009720

3. (S)-hydroxyoctanoyl-CoA:NAD+ oxidoreductase (MNXR2902_i), EC 1.1.1.211, 1.1.1.35
   H(+) + NADH(2-) + 3-oxooctanoyl-CoA <-> (S)-3-hydroxyoctanoyl-CoA + NAD(+)  (intracellular)
   Genes: HIMB5_00009720

4. (S)-hydroxydecanoyl-CoA:NAD+ oxidoreductase (MNXR2903_i), EC 1.1.1.211, 1.1.1.35
   H(+) + NADH(2-) + 3-oxodecanoyl-CoA <-> (S)-3-hydroxydecanoyl-CoA + NAD(+)  (intracellular)
   Genes: HIMB5_00009720

5. (S)-3-hydroxydodecanoyl-CoA:NAD+ oxidoreductase (MNXR2904_i), EC 1.1.1.211, 1.1.1.35
   H(+) + NADH(2-) + 3-oxolauroyl-CoA <-> (S)-3-hydroxylauroyl-CoA + NAD(+)  (intracellular)
   Genes: HIMB5_00009720

6. primary_alcohol:NAD+ oxidoreductase (MNXR5765_i), EC 1.1.1.1, 1.1.1.71
   H(+) + NADH(2-) + aldehyde <-> NAD(+) + a primary alcohol  (intracellular)
   Genes: HIMB5_00014500

7. (S)-3-Hydroxytetradecanoyl-CoA:NAD+ oxidoreductase (MNXR2905_i), EC 1.1.1.211, 1.1.1.35
   H(+) + NADH(2-) + 3-oxotetradecanoyl-CoA <-> (S)-3-hydroxytetradecanoyl-CoA + NAD(+)  (intracellular)
   Genes: HIMB5_00009720

8. (S)-3-Hydroxyhexadecanoyl-CoA:NAD+ oxidoreductase (MNXR2906_i), EC 1.1.1.211, 1.1.1.35
   H(+) + NADH(2-) + 3-oxopalmitoyl-CoA(4-) <-> NAD(+) + (S)-3-hydroxypalmitoyl-CoA  (intracellular)
   Genes: HIMB5_00009720

9. butanoyl-CoA:acetyl-CoA C-butanoyltransferase (MNXR343_i), EC 2.3.1.155, 2.3.1.16, 2.3.1.9
   CoA + 3-oxohexanoyl-CoA <-> acetyl-CoA(4-) + butanoyl-CoA  (intracellular)
   Genes: HIMB5_00012860

10. Acetyl-CoA:acetyl-CoA C-acetyltransferase (MNXR341_i), EC 2.3.1.16, 2.3.1.9
   CoA + acetoacetyl-CoA(4-) <-> 2 acetyl-CoA(4-)  (intracellular)
   Genes: HIMB5_00012860

11. Palmitate:CoA ligase (AMP-forming) (MNXR2003_i), EC 6.2.1.12, 6.2.1.3
   diphosphate(3-) + AMP + palmitoyl-CoA <-> palmitate + CoA + ATP  (intracellular)
   Genes: HIMB5_00012930